Stanieria-Cyanosphaera (paromita98/RECONSTRUCTION-OF-GENOME-SCALE-METABOLIC-MODEL): melatonin degradation II
Organism: Stanieria cyanosphaera
18 reactions.

reaction | equation | compartment | EC | gene rule | PMID
rxn01564_c0: Tryptamine:oxygen oxidoreductase(deaminating)(flavin-containing) | H2O + O2 + Tryptamine => H2O2 + NH3 + Indoleacetaldehyde | cytosol | 1.4.3.4, 1.4.3.9 | - | -
rxn01715_c0: Tyramine:oxygen oxidoreductase(deaminating)(flavin-containing) | H2O + O2 + Tyramine => H2O2 + NH3 + 4-Hydroxyphenylacetaldehyde | cytosol | 1.4.3.4, 1.4.3.9 | - | -
rxn01833_c0: Aminoacetone:oxygen oxidoreductase(deaminating)(flavin-containing) | H2O + O2 + Aminoacetone => H2O2 + NH3 + 2-Oxopropanal | cytosol | 1.4.3.4, 1.4.3.9 | - | -
rxn01836_c0: 4-[(1R)-2-Amino-1-hydroxyethyl]-1,2-benzenediol:oxygen oxidoreductase(deaminating)(flavin-containing) | H2O + O2 + Arterenol => H2O2 + NH3 + 3,4-Dihydroxymandelaldehyde | cytosol | 1.4.3.4, 1.4.3.9 | - | -
rxn01903_c0: Phenethylamine:oxygen oxidoreductase (deaminating) | H2O + O2 + Phenethylamine => H2O2 + NH3 + alpha-Tolualdehyde | cytosol | 1.4.3.4, 1.4.3.9 | - | -
rxn02081_c0: 5-Hydroxytryptamine:oxygen oxidoreductase(deaminating)(flavin-containing) | H2O + O2 + Serotonin => H2O2 + NH3 + 5-Hydroxyindoleacetaldehyde | cytosol | 1.4.3.4, 1.4.3.9 | - | -
rxn02087_c0: 4-[(1R)-1-Hydroxy-2-(methylamino)ethyl]-1,2-benzenediol:oxygen oxidoreductase(deaminating)(flavin-containing) | H2O + O2 + L-Adrenaline => H2O2 + 3,4-Dihydroxymandelaldehyde + Methanamine | cytosol | 1.4.3.4, 1.4.3.9 | - | -
rxn02826_c0: N-Acetylputrescine:oxygen oxidoreductase(deaminating)(flavin-containing) | H2O + O2 + N-Acetylputrescine => H2O2 + NH3 + N4-Acetylaminobutanal | cytosol | 1.4.3.4, 1.4.3.9 | - | -
rxn02993_c0: 4-(2-Aminoethyl)-1,2-benzenediol:oxygen oxidoreductase(deaminating)(flavin-containing) | H2O + O2 + Dopamine => H2O2 + NH3 + Protocatechuatealdehyde | cytosol | 1.4.3.4, 1.4.3.9 | - | -
rxn03195_c0: N-Methylhistamine:oxygen oxidoreductase (deaminating) (copper-containing) | H2O + O2 + 3-Methylhistamine => H2O2 + NH3 + Methylimidazoleacetaldehyde | cytosol | 1.4.3.4, 1.4.3.9 | - | -
rxn03342_c0: 3-Methoxytyramine:oxygen oxidoreductase (deaminating) (copper-containing) | H2O + O2 + 3-Methoxytyramine => H2O2 + NH3 + 3-Methoxy-4-hydroxyphenylacetaldehyde | cytosol | 1.4.3.4, 1.4.3.9 | - | -
rxn03345_c0: L-Normetanephrine:oxygen oxidoreductase (deaminating) (copper-containing) | H2O + O2 + L-Normetanephrine => H2O2 + NH3 + 3-Methoxy-4-hydroxyphenylglycolaldehyde | cytosol | 1.4.3.4, 1.4.3.9 | - | -
rxn03346_c0: L-Metanephrine:oxygen oxidoreductase (deaminating) (flavin-containing) | H2O + O2 + L-Metanephrine => H2O2 + Methanamine + 3-Methoxy-4-hydroxyphenylglycolaldehyde | cytosol | 1.4.3.4, 1.4.3.9 | - | -
rxn03358_c0: 3-Hydroxykynurenamine:oxygen oxidoreductase(deaminating)(flavin-containing) | O2 + 3-Hydroxykynurenamine => H2O2 + NH3 + Quinoline-4,8-diol | cytosol | 1.4.3.4, 1.4.3.9 | - | -
rxn03359_c0: 5-Hydroxykynurenamine:oxygen oxidoreductase(deaminating)(flavin-containing) | O2 + 5-Hydroxykynurenamine => H2O2 + NH3 + Quinoline-4,6-diol | cytosol | 1.4.3.4, 1.4.3.9 | - | -
rxn11875_c0: didemethylcitalopram:oxygen oxidoreductase(deaminating)(flavin-containing) | H2O + O2 + Didemethylcitalopram => H2O2 + NH3 + Citalopram aldehyde | cytosol | 1.4.3.4, 1.4.3.9 | - | -
rxn12038_c0: Citalopram:oxygen oxidoreductase(deaminating)(flavin-containing) | H2O + O2 + Citalopram => H2O2 + Citalopram aldehyde + (CH3)2NH | cytosol | 1.4.3.4, 1.4.3.9 | - | -
rxn12039_c0: Demethylcitalopram:oxygen oxidoreductase(deaminating)(flavin-containing) | H2O + O2 + Demethylcitalopram => H2O2 + Methanamine + Citalopram aldehyde | cytosol | 1.4.3.4, 1.4.3.9 | - | -